One subsystem of . (ModelSEED/MicrobiomeNotebooks), a genome-scale metabolic model of [Ruminococcus] lactaris ATCC 29176: 4 reactions and 5 genes.
The model file names no subsystems; reactions are grouped by the subsystem or pathway that their identifiers have in BiGG, VMH, KEGG or MetaCyc, so a group may be only a fragment of its pathway.

1. ATP:alpha-D-glucose-1-phosphate adenylyltransferase, EC 2.7.7.27
   ATP + Glucose-1-phosphate -> PPi + ADPglucose  (cytosol)
   Genes: DOLMEB_12000 and (DOLMEB_10925 or DOLMEB_10930 or DOLMEB_11995)

2. Amylomaltase (maltotriose), EC 2.4.1.25, 2.4.1.8, 3.2.1.20
   Maltose + Amylotriose <-> D-Glucose + Maltotetraose  (cytosol)
   Genes: DOLMEB_03515

3. Amylomaltase (maltotetraose), EC 2.4.1.25, 2.4.1.8, 3.2.1.20
   Maltose + Maltotetraose <-> D-Glucose + Maltopentaose  (cytosol)
   Genes: DOLMEB_03515

4. Amylomaltase (maltopentaose), EC 2.4.1.25, 2.4.1.8, 3.2.1.20
   Maltose + Maltopentaose <-> D-Glucose + Maltohexaose  (cytosol)
   Genes: DOLMEB_03515

Subsystem: Starch and sucrose metabolism